Cardiolipin Biosynthesis CL(12:0/a-15:0/i-17:0/i-24:0) (SMP0266719)

Organism: Mus musculus
Category: Metabolite Pathway / Metabolic

Description:
Cardiolipin (CL) is an important component of the inner mitochondrial membrane where it constitutes about 20% of the total lipid composition. It is essential for the optimal function of numerous enzymes that are involved in mitochondrial energy metabolism (Wikipedia). Cardiolipin biosynthesis occurs mainly in the mitochondria, but there also exists an alternative synthesis route for CDP-diacylglycerol that takes place in the endoplasmic reticulum. This second route may supplement this pathway. All membrane-localized enzymes are coloured dark green in the image. First, dihydroxyacetone phosphate (or glycerone phosphate) from glycolysis is used by the cytosolic enzyme glycerol-3-phosphate dehydrogenase [NAD(+)] to synthesize sn-glycerol 3-phosphate. Second, the mitochondrial outer membrane enzyme glycerol-3-phosphate acyltransferase esterifies an acyl-group to the sn-1 position of sn-glycerol 3-phosphate to form 1-acyl-sn-glycerol 3-phosphate (lysophosphatidic acid or LPA). Third, the enzyme 1-acyl-sn-glycerol-3-phosphate acyltransferase converts LPA into phosphatidic acid (PA or 1,2-diacyl-sn-glycerol 3-phosphate) by esterifying an acyl-group to the sn-2 position of the glycerol backbone. PA is then transferred to the inner mitochondrial membrane to continue cardiolipin synthesis. Fourth, magnesium-dependent phosphatidate cytidylyltransferase catalyzes the conversion of PA into CDP-diacylglycerol. Fifth, CDP-diacylglycerol--glycerol-3-phosphate 3-phosphatidyltransferase synthesizes phosphatidylglycerophosphate (PGP). Sixth, phosphatidylglycerophosphatase and protein-tyrosine phosphatase dephosphorylates PGP to form phosphatidylglycerol (PG). Last, cardiolipin synthase catalyzes the synthesis of cardiolipin by transferring a phosphatidyl group from a second CDP-diacylglycerol to PG. It requires a divalent metal cation cofactor.

References:
PMID 3027100, PMID 3755721, PMID 3015943, PMID 1721057, PMID 16682971, PMID 16141072